output_orthofinder_from_sf301 (PaulineGHG/aucomana): L-methionine biosynthesis II (plants)
Organism: an organism or community that the file does not name
4 reactions and 5 genes.

1. homoserine kinase
   L-homoserine + ATP → H+ + O-phospho-L-homoserine + ADP  (cytosol)
   Genes: c0004

2. cystathionine gamma-synthase
   L-cysteine + O-phospho-L-homoserine → L-cystathionine + phosphate  (cytosol)
   Genes: c4892

3. cystathionine beta-lyase; maltose regulon modulator
   L-cystathionine → 2-aminoprop-2-enoate + L-homocysteine  (cytosol)
   Genes: (c3742) or (c2014)

4. tetrahydropteroyltriglutamate methyltransferase
   5-methyltetrahydropteroyl tri-L-glutamate + L-homocysteine → tetrahydropteroyl tri-L-glutamate + L-methionine  (cytosol)
   Genes: c4751